Nucleotides in an organism or community that the file does not name
Subsystem of GCF_000016525.1-checkpoint (canc1993/cheshire-gapfilling), a genome-scale metabolic model of an organism or community that the file does not name. It holds 4 reactions and 1 gene.
The model file names no subsystems; reactions are grouped by the subsystem or pathway that their identifiers have in BiGG, VMH, KEGG or MetaCyc, so a group may be only a fragment of its pathway.

1. Adenylate kinase (d form)
   DAMP + DATP <=> 2 DADP  (cytosol)

2. Adenylate kinase
   CMP + CTP <=> 2 CDP  (cytosol)

3. Adenylate kinase
   CTP + DCMP <=> CDP + DCDP  (cytosol)

4. Sulfate adenylyltransferase, EC 2.7.7.4
   ATP + H+ + Sulfate => Adenosine 5'-phosphosulfate + Diphosphate  (cytosol)
   Genes: WP_048058615.1